# Cardiolipin Biosynthesis CL(i-12:0/a-13:0/i-19:0/i-14:0)[rac] (SMP0357265)

Organism: Homo sapiens
Category: Metabolite Pathway / Metabolic

## Description
Cardiolipin (CL) is an important component of the inner mitochondrial membrane where it constitutes about 20% of the total lipid composition. It is essential for the optimal function of numerous enzymes that are involved in mitochondrial energy metabolism (Wikipedia). Cardiolipin biosynthesis occurs mainly in the mitochondria, but there also exists an alternative synthesis route for CDP-diacylglycerol that takes place in the endoplasmic reticulum. This second route may supplement this pathway. All membrane-localized enzymes are coloured dark green in the image. First, dihydroxyacetone phosphate (or glycerone phosphate) from glycolysis is used by the cytosolic enzyme glycerol-3-phosphate dehydrogenase [NAD(+)] to synthesize sn-glycerol 3-phosphate. Second, the mitochondrial outer membrane enzyme glycerol-3-phosphate acyltransferase esterifies an acyl-group to the sn-1 position of sn-glycerol 3-phosphate to form 1-acyl-sn-glycerol 3-phosphate (lysophosphatidic acid or LPA). Third, the enzyme 1-acyl-sn-glycerol-3-phosphate acyltransferase converts LPA into phosphatidic acid (PA or 1,2-diacyl-sn-glycerol 3-phosphate) by esterifying an acyl-group to the sn-2 position of the glycerol backbone. PA is then transferred to the inner mitochondrial membrane to continue cardiolipin synthesis. Fourth, magnesium-dependent phosphatidate cytidylyltransferase catalyzes the conversion of PA into CDP-diacylglycerol. Fifth, CDP-diacylglycerol--glycerol-3-phosphate 3-phosphatidyltransferase synthesizes phosphatidylglycerophosphate (PGP). Sixth, phosphatidylglycerophosphatase and protein-tyrosine phosphatase dephosphorylates PGP to form phosphatidylglycerol (PG). Last, cardiolipin synthase catalyzes the synthesis of cardiolipin by transferring a phosphatidyl group from a second CDP-diacylglycerol to PG. It requires a divalent metal cation cofactor.

## Reactions among these elements
1. Dihydroxyacetone phosphate + NADH => Glycerol 3-phosphate + NAD; catalysed by Glycerol-3-phosphate dehydrogenase [NAD(+)], cytoplasmic (GPD1)
2. Isododecanoyl-CoA + Glycerol 3-phosphate => Coenzyme A + LysoPA(i-12:0/0:0); catalysed by Glycerol-3-phosphate acyltransferase (GPAM)
3. LysoPA(i-12:0/0:0) + Anteisotridecanoyl-CoA => PA(i-12:0/a-13:0) + Coenzyme A; catalysed by 1-Acyl-sn-glycerol-3-phosphate acyltransferase epsilon (AGPAT5)
4. Cytidine triphosphate + PA(i-12:0/a-13:0) => Pyrophosphate + CDP-DG(i-12:0/a-13:0); catalysed by Phosphatidate cytidylyltransferase 2 (CDS2)
5. CDP-DG(i-12:0/a-13:0) + Glycerol 3-phosphate => PGP(i-12:0/a-13:0) + Cytidine monophosphate; catalysed by CDP-diacylglycerol--glycerol-3-phosphate 3-phosphatidyltransferase, mitochondrial (PGS1)

## Proteins
Glycerol-3-phosphate dehydrogenase [NAD(+)], cytoplasmic (GPD1, P21695); 1-Acyl-sn-glycerol-3-phosphate acyltransferase epsilon (AGPAT5, Q9NUQ2); Phosphatidate cytidylyltransferase 2 (CDS2, O95674); CDP-diacylglycerol--glycerol-3-phosphate 3-phosphatidyltransferase, mitochondrial (PGS1, Q32NB8); Phosphatidylglycerophosphatase and protein-tyrosine phosphatase 1 (PTPMT1, Q8WUK0); Cardiolipin synthase (CRLS1, Q9UJA2); Glycerol-3-phosphate acyltransferase

## Genes in the diagram
GPAM

## Metabolites
Anteisotridecanoyl-CoA; CDP-DG(i-12:0/a-13:0); CDP-DG(i-19:0/i-14:0); Coenzyme A; Cytidine monophosphate; Cytidine triphosphate; Dihydroxyacetone phosphate; Glycerol 3-phosphate; Hydrogen Ion; Isododecanoyl-CoA; LysoPA(i-12:0/0:0); NAD; NADH; PA(i-12:0/a-13:0); PG(16:0/16:0); PGP(i-12:0/a-13:0); Phosphate; Pyrophosphate; Water

## References
PMID 16678169, PMID 21173190, PMID 22409430, PMID 16460752, PMID 24549054, PMID 7772607, PMID 14702039, PMID 17974005